Glycerolipid metabolism in an organism or community that the file does not name
Subsystem of P3_A3 (Mvgnu/glyclact), a genome-scale metabolic model of an organism or community that the file does not name. It holds 3 reactions and 6 genes.
The model file names no subsystems; reactions are grouped by the subsystem or pathway that their identifiers have in BiGG, VMH, KEGG or MetaCyc, so a group may be only a fragment of its pathway.

1. Alcohol dehydrogenase  glycerol  NADP, EC 1.1.1.2, 1.1.1.21, 1.1.1.372, 1.1.1.72
   D-Glyceraldehyde + H+ + NADPH <=> Glycerol + NADP+  (cytosol)
   Genes: AGLDBDBL_00941 or AGLDBDBL_01482 or AGLDBDBL_02223

2. Dihydroxyacetone kinase, EC 2.7.1.29
   ATP + Dihydroxyacetone => ADP + Dihydroxyacetone phosphate + H+  (cytosol)
   Genes: AGLDBDBL_00397

3. D-Glyceraldehyde dehydrogenase, EC 1.2.1.3
   D-Glyceraldehyde + H2O + NAD+ => (R)-Glycerate + 2 H+ + NADH  (cytosol)
   Genes: AGLDBDBL_00363 or AGLDBDBL_02183

Genes: AGLDBDBL_00941, AGLDBDBL_01482, AGLDBDBL_02223, AGLDBDBL_00397, AGLDBDBL_00363, AGLDBDBL_02183